A KEGG organism pathway
Organism: Phnomibacter ginsenosidimutans (Prokaryotes > Bacteria > Bacteroidota > Phnomibacter)
Projected from a reference pathway through KEGG orthologs, so not all of it need apply to this organism.
Only part of this genome's gene assignments is listed here.

## Reaction sequence 1
1) Pyruvate => (S)-2-Acetolactate. (S)-2-Acetolactate + CO2 <=> 2 Pyruvate (R00226, EC 2.2.1.6). Catalysed by acetolactate synthase I/II/III large subunit: ilvB (GLV81_11970); acetolactate synthase I/III small subunit: ilvN (GLV81_11975).
2) (S)-2-Acetolactate <=> 3-Hydroxy-3-methyl-2-oxobutanoic acid (R05071, EC 1.1.1.86). Catalysed by ketol-acid reductoisomerase: ilvC (GLV81_11980).
3) 3-Hydroxy-3-methyl-2-oxobutanoic acid => (R)-2,3-Dihydroxy-3-methylbutanoate. (R)-2,3-Dihydroxy-3-methylbutanoate + NADP+ <=> 3-Hydroxy-3-methyl-2-oxobutanoic acid + NADPH + H+ (R04440, EC 1.1.1.86). Catalysed by ketol-acid reductoisomerase: ilvC.
* Alternative to steps 2-3: (S)-2-Acetolactate => (R)-2,3-Dihydroxy-3-methylbutanoate. (R)-2,3-Dihydroxy-3-methylbutanoate + NADP+ <=> (S)-2-Acetolactate + NADPH + H+ (R04439, EC 1.1.1.86). Catalysed by ketol-acid reductoisomerase: ilvC.
4) (R)-2,3-Dihydroxy-3-methylbutanoate => 3-Methyl-2-oxobutanoic acid. (R)-2,3-Dihydroxy-3-methylbutanoate <=> 3-Methyl-2-oxobutanoic acid + H2O (R04441, EC 4.2.1.9). Catalysed by dihydroxy-acid dehydratase: ilvD (GLV81_11965).
5) 3-Methyl-2-oxobutanoic acid <=> L-Valine. L-Valine + 2-Oxoglutarate <=> 3-Methyl-2-oxobutanoic acid + L-Glutamate (R01214, EC 2.6.1.42). Catalysed by branched-chain amino acid aminotransferase: GLV81_11960, GLV81_13975, GLV81_15205.
6) New starting compound: 2-Oxobutanoate => (S)-2-Aceto-2-hydroxybutanoate. Pyruvate + 2-Oxobutanoate <=> (S)-2-Aceto-2-hydroxybutanoate + CO2 (R08648, EC 2.2.1.6). Catalysed by acetolactate synthase I/II/III large subunit: ilvB; acetolactate synthase I/III small subunit: ilvN.
7) (S)-2-Aceto-2-hydroxybutanoate <=> (R)-3-Hydroxy-3-methyl-2-oxopentanoate (R05069, EC 1.1.1.86). Catalysed by ketol-acid reductoisomerase: ilvC.
8) (R)-3-Hydroxy-3-methyl-2-oxopentanoate => (R)-2,3-Dihydroxy-3-methylpentanoate. (R)-2,3-Dihydroxy-3-methylpentanoate + NADP+ <=> (R)-3-Hydroxy-3-methyl-2-oxopentanoate + NADPH + H+ (R05068, EC 1.1.1.86). Catalysed by ketol-acid reductoisomerase: ilvC.
9) (R)-2,3-Dihydroxy-3-methylpentanoate => (S)-3-Methyl-2-oxopentanoic acid. (R)-2,3-Dihydroxy-3-methylpentanoate <=> (S)-3-Methyl-2-oxopentanoic acid + H2O (R05070, EC 4.2.1.9). Catalysed by dihydroxy-acid dehydratase: ilvD.
10) (S)-3-Methyl-2-oxopentanoic acid <=> L-Isoleucine. L-Isoleucine + 2-Oxoglutarate <=> (S)-3-Methyl-2-oxopentanoic acid + L-Glutamate (R02199, EC 2.6.1.42). Catalysed by branched-chain amino acid aminotransferase: GLV81_11960, GLV81_13975, GLV81_15205.

## Reaction sequence 2
1) L-Aspartate => 4-Phospho-L-aspartate. ATP + L-Aspartate <=> ADP + 4-Phospho-L-aspartate (R00480, EC 2.7.2.4). Catalysed by aspartate kinase: GLV81_08590, GLV81_10680.
2) 4-Phospho-L-aspartate => L-Aspartate 4-semialdehyde. L-Aspartate 4-semialdehyde + Orthophosphate + NADP+ <=> 4-Phospho-L-aspartate + NADPH + H+ (R02291, EC 1.2.1.11). Catalysed by aspartate-semialdehyde dehydrogenase: GLV81_01150.
3) L-Aspartate 4-semialdehyde => (2S,4S)-4-Hydroxy-2,3,4,5-tetrahydrodipicolinate. L-Aspartate 4-semialdehyde + Pyruvate <=> (2S,4S)-4-Hydroxy-2,3,4,5-tetrahydrodipicolinate + H2O (R10147, EC 4.3.3.7). Catalysed by 4-hydroxy-tetrahydrodipicolinate synthase: GLV81_09190, GLV81_12735.
4) (2S,4S)-4-Hydroxy-2,3,4,5-tetrahydrodipicolinate => 2,3,4,5-Tetrahydrodipicolinate. 2,3,4,5-Tetrahydrodipicolinate + NAD+ + H2O <=> (2S,4S)-4-Hydroxy-2,3,4,5-tetrahydrodipicolinate + NADH + H+ (R04198, EC 1.17.1.8). Catalysed by 4-hydroxy-tetrahydrodipicolinate reductase: dapB (GLV81_07235). Alternatively: 2,3,4,5-Tetrahydrodipicolinate + NADP+ + H2O <=> (2S,4S)-4-Hydroxy-2,3,4,5-tetrahydrodipicolinate + NADPH + H+ (R04199, EC 1.17.1.8). Catalysed by 4-hydroxy-tetrahydrodipicolinate reductase: dapB.
5) 2,3,4,5-Tetrahydrodipicolinate => LL-2,6-Diaminoheptanedioate. LL-2,6-Diaminoheptanedioate + 2-Oxoglutarate <=> 2,3,4,5-Tetrahydrodipicolinate + L-Glutamate + H2O (R07613, EC 2.6.1.83). Catalysed by LL-diaminopimelate aminotransferase: GLV81_08080.
6) LL-2,6-Diaminoheptanedioate <=> meso-2,6-Diaminoheptanedioate (R02735, EC 5.1.1.7). Catalysed by diaminopimelate epimerase: GLV81_07605.
7) meso-2,6-Diaminoheptanedioate => L-Lysine. meso-2,6-Diaminoheptanedioate <=> L-Lysine + CO2 (R00451, EC 4.1.1.20). Catalysed by diaminopimelate decarboxylase: lysA (GLV81_05810).

## Reaction sequence 3
1) Chorismate => Anthranilate. Chorismate + Ammonia <=> Anthranilate + Pyruvate + H2O (R00985, EC 4.1.3.27). Catalysed by anthranilate synthase component I: GLV81_00670; anthranilate synthase component II: GLV81_00680. Alternatively: Chorismate + L-Glutamine <=> Anthranilate + Pyruvate + L-Glutamate (R00986, EC 4.1.3.27). Catalysed by anthranilate synthase component I: GLV81_00670; anthranilate synthase component II: GLV81_00680.
2) Anthranilate => N-(5-Phospho-D-ribosyl)anthranilate. N-(5-Phospho-D-ribosyl)anthranilate + Diphosphate <=> Anthranilate + 5-Phospho-alpha-D-ribose 1-diphosphate (R01073, EC 2.4.2.18). Catalysed by anthranilate phosphoribosyltransferase: trpD (GLV81_00690).
3) N-(5-Phospho-D-ribosyl)anthranilate <=> 1-(2-Carboxyphenylamino)-1-deoxy-D-ribulose 5-phosphate (R03509, EC 5.3.1.24). Catalysed by phosphoribosylanthranilate isomerase: GLV81_00700.
4) 1-(2-Carboxyphenylamino)-1-deoxy-D-ribulose 5-phosphate => Indoleglycerol phosphate. 1-(2-Carboxyphenylamino)-1-deoxy-D-ribulose 5-phosphate <=> Indoleglycerol phosphate + CO2 + H2O (R03508, EC 4.1.1.48). Catalysed by indole-3-glycerol phosphate synthase: trpC (GLV81_00695).
5) Indoleglycerol phosphate => L-Tryptophan. L-Serine + Indoleglycerol phosphate <=> L-Tryptophan + D-Glyceraldehyde 3-phosphate + H2O (R02722, EC 4.2.1.20). Catalysed by tryptophan synthase alpha chain: GLV81_00715; tryptophan synthase beta chain: GLV81_15055.

## Reaction sequence 4
1) D-Fructose 6-phosphate + D-Glyceraldehyde 3-phosphate <=> D-Erythrose 4-phosphate + D-Xylulose 5-phosphate (R01067, EC 2.2.1.1). Catalysed by transketolase: GLV81_02740, GLV81_12775, GLV81_15575.
2) D-Erythrose 4-phosphate + D-Fructose 6-phosphate <=> Sedoheptulose 7-phosphate + D-Glyceraldehyde 3-phosphate. Sedoheptulose 7-phosphate + D-Glyceraldehyde 3-phosphate <=> D-Erythrose 4-phosphate + D-Fructose 6-phosphate (R08575, EC 2.2.1.2). Catalysed by transaldolase: fsa (GLV81_08910).
3) Sedoheptulose 7-phosphate + D-Glyceraldehyde 3-phosphate <=> D-Ribose 5-phosphate + D-Xylulose 5-phosphate (R01641, EC 2.2.1.1). Catalysed by transketolase: GLV81_02740, GLV81_12775, GLV81_15575.
4) D-Xylulose 5-phosphate <=> D-Ribulose 5-phosphate. D-Ribulose 5-phosphate <=> D-Xylulose 5-phosphate (R01529, EC 5.1.3.1). Catalysed by ribulose-phosphate 3-epimerase: GLV81_08565.
5) D-Ribulose 5-phosphate <=> D-Ribose 5-phosphate. D-Ribose 5-phosphate <=> D-Ribulose 5-phosphate (R01056, EC 5.3.1.6). Catalysed by ribose 5-phosphate isomerase B: rpiB (GLV81_17155).

## Reaction sequence 5
1) L-Serine + L-Homocysteine => L-Cystathionine. L-Serine + L-Homocysteine <=> L-Cystathionine + H2O (R01290, EC 4.2.1.22). Catalysed by cystathionine beta-synthase: GLV81_07470.
2) L-Cystathionine => L-Cysteine. L-Cystathionine + H2O <=> L-Cysteine + Ammonia + 2-Oxobutanoate (R01001, EC 4.4.1.1). Catalysed by cystathionine gamma-lyase: GLV81_17110.

## Reaction sequence 6 (genes listed for only part of it)
1) L-Aspartate => 4-Phospho-L-aspartate. Reaction R00480 (GLV81_08590, GLV81_10680), as in step 1 of reaction sequence 2.
2) 4-Phospho-L-aspartate => L-Aspartate 4-semialdehyde. Reaction R02291 (GLV81_01150), as in step 2 of reaction sequence 2.
3) L-Aspartate 4-semialdehyde => (2S,4S)-4-Hydroxy-2,3,4,5-tetrahydrodipicolinate. Reaction R10147 (GLV81_09190, GLV81_12735), as in step 3 of reaction sequence 2.
4) (2S,4S)-4-Hydroxy-2,3,4,5-tetrahydrodipicolinate => 2,3,4,5-Tetrahydrodipicolinate. Reaction R04198 (dapB), as in step 4 of reaction sequence 2. Alternatively: Reaction R04199 (dapB), as in step 4 of reaction sequence 2.
5) 2,3,4,5-Tetrahydrodipicolinate => N-Succinyl-2-L-amino-6-oxoheptanedioate. Succinyl-CoA + 2,3,4,5-Tetrahydrodipicolinate + H2O <=> CoA + N-Succinyl-2-L-amino-6-oxoheptanedioate (R04365, EC 2.3.1.117). Catalysed by 2,3,4,5-tetrahydropyridine-2,6-dicarboxylate N-succinyltransferase: GLV81_08870.
6) N-Succinyl-2-L-amino-6-oxoheptanedioate => N-Succinyl-LL-2,6-diaminoheptanedioate. N-Succinyl-LL-2,6-diaminoheptanedioate + 2-Oxoglutarate <=> N-Succinyl-2-L-amino-6-oxoheptanedioate + L-Glutamate (R04475, EC 2.6.1.17). Catalysed by acetylornithine/N-succinyldiaminopimelate aminotransferase: GLV81_14685.
7) N-Succinyl-LL-2,6-diaminoheptanedioate => LL-2,6-Diaminoheptanedioate. Reaction R02734.
8) LL-2,6-Diaminoheptanedioate => meso-2,6-Diaminoheptanedioate. Reaction R02735 (GLV81_07605), as in step 6 of reaction sequence 2.
9) meso-2,6-Diaminoheptanedioate => L-Lysine. Reaction R00451 (lysA), as in step 7 of reaction sequence 2.

## Reaction sequence 7 (genes listed for only part of it)
1) 5-Phospho-alpha-D-ribose 1-diphosphate => 1-(5-Phospho-D-ribosyl)-ATP. 1-(5-Phospho-D-ribosyl)-ATP + Diphosphate <=> ATP + 5-Phospho-alpha-D-ribose 1-diphosphate (R01071, EC 2.4.2.17). Catalysed by ATP phosphoribosyltransferase: GLV81_13540.
2) 1-(5-Phospho-D-ribosyl)-ATP => Phosphoribosyl-AMP. 1-(5-Phospho-D-ribosyl)-ATP + H2O <=> Phosphoribosyl-AMP + Diphosphate (R04035, EC 3.6.1.31). Catalysed by phosphoribosyl-AMP cyclohydrolase / phosphoribosyl-ATP pyrophosphohydrolase: GLV81_13500.
3) Phosphoribosyl-AMP => 5-(5-Phospho-D-ribosylaminoformimino)-1-(5-phosphoribosyl)-imidazole-4-carboxamide. Phosphoribosyl-AMP + H2O <=> 5-(5-Phospho-D-ribosylaminoformimino)-1-(5-phosphoribosyl)-imidazole-4-carboxamide (R04037, EC 3.5.4.19). Catalysed by phosphoribosyl-AMP cyclohydrolase / phosphoribosyl-ATP pyrophosphohydrolase: GLV81_13500.
4) 5-(5-Phospho-D-ribosylaminoformimino)-1-(5-phosphoribosyl)-imidazole-4-carboxamide => N-(5'-Phospho-D-1'-ribulosylformimino)-5-amino-1-(5''-phospho-D-ribosyl)-4-imidazolecarboxamide. Reaction R04640.
5) N-(5'-Phospho-D-1'-ribulosylformimino)-5-amino-1-(5''-phospho-D-ribosyl)-4-imidazolecarboxamide => D-erythro-1-(Imidazol-4-yl)glycerol 3-phosphate. N-(5'-Phospho-D-1'-ribulosylformimino)-5-amino-1-(5''-phospho-D-ribosyl)-4-imidazolecarboxamide + L-Glutamine <=> D-erythro-1-(Imidazol-4-yl)glycerol 3-phosphate + 1-(5'-Phosphoribosyl)-5-amino-4-imidazolecarboxamide + L-Glutamate (R04558, EC 4.3.2.10). Catalysed by imidazole glycerol-phosphate synthase subunit HisF: hisF (GLV81_13510); imidazole glycerol-phosphate synthase subunit HisH: hisH (GLV81_12220), hisH (GLV81_13520).
6) D-erythro-1-(Imidazol-4-yl)glycerol 3-phosphate => 3-(Imidazol-4-yl)-2-oxopropyl phosphate. D-erythro-1-(Imidazol-4-yl)glycerol 3-phosphate <=> 3-(Imidazol-4-yl)-2-oxopropyl phosphate + H2O (R03457, EC 4.2.1.19). Catalysed by imidazoleglycerol-phosphate dehydratase / histidinol-phosphatase: hisB (GLV81_13525).
7) 3-(Imidazol-4-yl)-2-oxopropyl phosphate => L-Histidinol phosphate. L-Histidinol phosphate + 2-Oxoglutarate <=> 3-(Imidazol-4-yl)-2-oxopropyl phosphate + L-Glutamate (R03243, EC 2.6.1.9). Catalysed by histidinol-phosphate aminotransferase: GLV81_09965, hisC (GLV81_13530).
8) L-Histidinol phosphate => L-Histidinol. L-Histidinol phosphate + H2O <=> L-Histidinol + Orthophosphate (R03013, EC 3.1.3.15). Catalysed by imidazoleglycerol-phosphate dehydratase / histidinol-phosphatase: hisB.
9) L-Histidinol => L-Histidinal. Reaction R03012.
10) L-Histidinal => L-Histidine. Reaction R01163.

## Reaction sequence 8 (genes listed for only part of it)
1) L-Aspartate => 4-Phospho-L-aspartate. Reaction R00480 (GLV81_08590, GLV81_10680), as in step 1 of reaction sequence 2.
2) 4-Phospho-L-aspartate => L-Aspartate 4-semialdehyde. Reaction R02291 (GLV81_01150), as in step 2 of reaction sequence 2.
3) L-Aspartate 4-semialdehyde => L-Homoserine. L-Homoserine + NAD+ <=> L-Aspartate 4-semialdehyde + NADH + H+ (R01773, EC 1.1.1.3). Catalysed by homoserine dehydrogenase: GLV81_03490. Alternatively: L-Homoserine + NADP+ <=> L-Aspartate 4-semialdehyde + NADPH + H+ (R01775, EC 1.1.1.3). Catalysed by homoserine dehydrogenase: GLV81_03490.
4) L-Homoserine => O-Succinyl-L-homoserine. Succinyl-CoA + L-Homoserine <=> CoA + O-Succinyl-L-homoserine (R01777, EC 2.3.1.46). Catalysed by homoserine O-acetyltransferase/O-succinyltransferase: metX (GLV81_03485).
5) O-Succinyl-L-homoserine => L-Cystathionine. Reaction R03260.
6) From the product of step 3: L-Homoserine => O-Phospho-L-homoserine. ATP + L-Homoserine <=> ADP + O-Phospho-L-homoserine (R01771, EC 2.7.1.39). Catalysed by homoserine kinase: GLV81_12010.
7) O-Phospho-L-homoserine => L-Cystathionine. Reaction R13363.
8) L-Cystathionine => L-Homocysteine. Reaction R01286.
9) L-Homocysteine => L-Methionine. 5-Methyltetrahydrofolate + L-Homocysteine <=> Tetrahydrofolate + L-Methionine (R00946, EC 2.1.1.13). Catalysed by 5-methyltetrahydrofolate--homocysteine methyltransferase: GLV81_18070.

## Reaction sequence 9 (genes listed for only part of it)
1) L-Glutamate => N-Acetyl-L-glutamate. Reaction R00259.
2) N-Acetyl-L-glutamate => N-Acetyl-L-glutamate 5-phosphate. ATP + N-Acetyl-L-glutamate <=> ADP + N-Acetyl-L-glutamate 5-phosphate (R02649, EC 2.7.2.8). Catalysed by acetylglutamate kinase: argB (GLV81_14675).
3) N-Acetyl-L-glutamate 5-phosphate => N-Acetyl-L-glutamate 5-semialdehyde. N-Acetyl-L-glutamate 5-semialdehyde + Orthophosphate + NADP+ <=> N-Acetyl-L-glutamate 5-phosphate + NADPH + H+ (R03443, EC 1.2.1.38). Catalysed by N-acetyl-gamma-glutamyl-phosphate reductase: GLV81_14690.
4) N-Acetyl-L-glutamate 5-semialdehyde => N-Acetylornithine. N-Acetylornithine + 2-Oxoglutarate <=> N-Acetyl-L-glutamate 5-semialdehyde + L-Glutamate (R02283, EC 2.6.1.11). Catalysed by acetylornithine/N-succinyldiaminopimelate aminotransferase: GLV81_14685.
5) N-Acetylornithine + Carbamoyl phosphate => N-Acetyl-L-citrulline. Reaction R07245.
6) N-Acetyl-L-citrulline => L-Citrulline. N-Acetyl-L-citrulline + H2O <=> Acetate + L-Citrulline (R09107, EC 3.5.1.16). Catalysed by acetylornithine deacetylase: GLV81_14665.
7) L-Citrulline + L-Aspartate => N-(L-Arginino)succinate. ATP + L-Citrulline + L-Aspartate <=> AMP + Diphosphate + N-(L-Arginino)succinate (R01954, EC 6.3.4.5). Catalysed by argininosuccinate synthase: GLV81_14700.
8) N-(L-Arginino)succinate => L-Arginine + Fumarate. N-(L-Arginino)succinate <=> Fumarate + L-Arginine (R01086, EC 4.3.2.1). Catalysed by argininosuccinate lyase: argH (GLV81_14660).

## Reaction sequence 10
1) Chorismate <=> Prephenate (R01715, EC 5.4.99.5). Catalysed by chorismate mutase: GLV81_08095.
2) Prephenate => Phenylpyruvate. Prephenate <=> Phenylpyruvate + H2O + CO2 (R01373, EC 4.2.1.51). Catalysed by prephenate dehydratase: GLV81_08075.
3) Phenylpyruvate => L-Phenylalanine. L-Phenylalanine + 2-Oxoglutarate <=> Phenylpyruvate + L-Glutamate (R00694, EC 2.6.1.1, 2.6.1.9). Catalysed by aspartate aminotransferase: GLV81_04180, GLV81_08665; histidinol-phosphate aminotransferase: GLV81_09965, hisC.

## Reaction sequence 11
1) Chorismate => Prephenate. Reaction R01715 (GLV81_08095), as in step 1 of reaction sequence 10.
2) Prephenate => 3-(4-Hydroxyphenyl)pyruvate. Prephenate + NAD+ <=> 3-(4-Hydroxyphenyl)pyruvate + CO2 + NADH + H+ (R01728, EC 1.3.1.12). Catalysed by prephenate dehydrogenase: GLV81_08085.
3) 3-(4-Hydroxyphenyl)pyruvate => L-Tyrosine. L-Tyrosine + 2-Oxoglutarate <=> 3-(4-Hydroxyphenyl)pyruvate + L-Glutamate (R00734, EC 2.6.1.1, 2.6.1.9). Catalysed by aspartate aminotransferase: GLV81_04180, GLV81_08665; histidinol-phosphate aminotransferase: GLV81_09965, hisC.

## Reaction sequence 12 (genes listed for only part of it)
1) D-Ribulose 5-phosphate + Formaldehyde <=> D-arabino-Hex-3-ulose 6-phosphate. Reaction R05338.
2) D-arabino-Hex-3-ulose 6-phosphate <=> D-Fructose 6-phosphate. Reaction R05339.
3) D-Fructose 6-phosphate <=> D-Fructose 1,6-bisphosphate. ATP + D-Fructose 6-phosphate <=> ADP + D-Fructose 1,6-bisphosphate (R00756, EC 2.7.1.11). Catalysed by 6-phosphofructokinase 1: pfkA (GLV81_07230); 6-phosphofructokinase 2: GLV81_18700.
4) D-Fructose 1,6-bisphosphate <=> D-Glyceraldehyde 3-phosphate. D-Fructose 1,6-bisphosphate <=> Glycerone phosphate + D-Glyceraldehyde 3-phosphate (R01068, EC 4.1.2.13). Catalysed by fructose-bisphosphate aldolase, class II: fbaA (GLV81_05880).

## Reaction sequence 13 (genes listed for only part of it)
1) Oxaloacetate + Acetyl-CoA => Citrate. Reaction R00351.
2) Citrate => Isocitrate. Citrate <=> cis-Aconitate + H2O (R01325, EC 4.2.1.3). Catalysed by aconitate hydratase: GLV81_06070. Then: Isocitrate <=> cis-Aconitate + H2O (R01900, EC 4.2.1.3). Catalysed by aconitate hydratase: GLV81_06070. Alternatively: Citrate <=> Isocitrate (R01324, EC 4.2.1.3). Catalysed by aconitate hydratase: GLV81_06070.
3) Isocitrate => 2-Oxoglutarate. Isocitrate + NADP+ <=> Oxalosuccinate + NADPH + H+ (R01899, EC 1.1.1.42). Catalysed by isocitrate dehydrogenase: GLV81_05735, GLV81_15290. Then: Oxalosuccinate <=> 2-Oxoglutarate + CO2 (R00268, EC 1.1.1.42). Catalysed by isocitrate dehydrogenase: GLV81_05735, GLV81_15290. Alternatively: Isocitrate + NADP+ <=> 2-Oxoglutarate + CO2 + NADPH + H+ (R00267, EC 1.1.1.42). Catalysed by isocitrate dehydrogenase: GLV81_05735, GLV81_15290.

## Further reactions
* 2-Dehydro-3-deoxy-D-arabino-heptonate 7-phosphate => 3-Dehydroquinate. 2-Dehydro-3-deoxy-D-arabino-heptonate 7-phosphate <=> 3-Dehydroquinate + Orthophosphate (R03083, EC 4.2.3.4). Catalysed by 3-dehydroquinate synthase: aroB (GLV81_08100).
* 3-Dehydroquinate => 3-Dehydroshikimate. 3-Dehydroquinate <=> 3-Dehydroshikimate + H2O (R03084, EC 4.2.1.10). Catalysed by 3-dehydroquinate dehydratase II: aroQ (GLV81_07480).
* Shikimate => Shikimate 3-phosphate. ATP + Shikimate <=> ADP + Shikimate 3-phosphate (R02412, EC 2.7.1.71). Catalysed by shikimate kinase: GLV81_10020.
* Shikimate 3-phosphate => 5-O-(1-Carboxyvinyl)-3-phosphoshikimate. Phosphoenolpyruvate + Shikimate 3-phosphate <=> Orthophosphate + 5-O-(1-Carboxyvinyl)-3-phosphoshikimate (R03460, EC 2.5.1.19). Catalysed by 3-phosphoshikimate 1-carboxyvinyltransferase: aroA (GLV81_08105).
* Glycerone phosphate <=> D-Glyceraldehyde 3-phosphate. D-Glyceraldehyde 3-phosphate <=> Glycerone phosphate (R01015, EC 5.3.1.1). Catalysed by triosephosphate isomerase (TIM): GLV81_09045.
* 3-Phospho-D-glycerate <=> 2-Phospho-D-glycerate. 2-Phospho-D-glycerate <=> 3-Phospho-D-glycerate (R01518, EC 5.4.2.12). Catalysed by 2,3-bisphosphoglycerate-independent phosphoglycerate mutase: GLV81_02325.
* 2-Phospho-D-glycerate <=> Phosphoenolpyruvate. 2-Phospho-D-glycerate <=> Phosphoenolpyruvate + H2O (R00658, EC 4.2.1.11). Catalysed by enolase 1/2/3: GLV81_02950.
* L-Methionine => S-Adenosyl-L-methionine. Orthophosphate + Diphosphate + S-Adenosyl-L-methionine <=> ATP + L-Methionine + H2O (R00177, EC 2.5.1.6). Catalysed by S-adenosylmethionine synthetase: GLV81_04640.
* N-Acetylornithine => L-Ornithine. N-Acetylornithine + H2O <=> Acetate + L-Ornithine (R00669, EC 3.5.1.16). Catalysed by acetylornithine deacetylase: GLV81_14665.
* (S)-1-Pyrroline-5-carboxylate => L-Proline. L-Proline + NADP+ <=> (S)-1-Pyrroline-5-carboxylate + NADPH + H+ (R01251, EC 1.5.1.2). Catalysed by pyrroline-5-carboxylate reductase: proC (GLV81_14035).
* (R)-2-Methylmalate => 2-Methylmaleate. (R)-2-Methylmalate <=> 2-Methylmaleate + H2O (R03896, EC 4.2.1.35). Catalysed by 3-isopropylmalate/(R)-2-methylmalate dehydratase small subunit: leuD (GLV81_02050).
* 2-Methylmaleate => D-erythro-3-Methylmalate. 2-Methylmaleate + H2O <=> D-erythro-3-Methylmalate (R03898, EC 4.2.1.35). Catalysed by 3-isopropylmalate/(R)-2-methylmalate dehydratase small subunit: leuD.
* D-erythro-3-Methylmalate => 2-Oxobutanoate. 2-Oxobutanoate + CO2 + NADH + H+ <=> D-erythro-3-Methylmalate + NAD+ (R00994, EC 1.1.1.85). Catalysed by 3-isopropylmalate dehydrogenase: leuB (GLV81_02060), leuB (GLV81_11955).
* 3-Phospho-D-glycerate <=> 3-Phosphonooxypyruvate. 3-Phospho-D-glycerate + NAD+ <=> 3-Phosphonooxypyruvate + NADH + H+ (R01513, EC 1.1.1.95). Catalysed by D-3-phosphoglycerate dehydrogenase / 2-oxoglutarate reductase: serA (GLV81_11760), GLV81_12290, GLV81_16005.
* L-Arogenate => L-Phenylalanine. L-Arogenate <=> L-Phenylalanine + H2O + CO2 (R00691, EC 4.2.1.51). Catalysed by prephenate dehydratase: GLV81_08075.
* L-Serine => O-Acetyl-L-serine. L-Serine + Acetyl-CoA <=> O-Acetyl-L-serine + CoA (R00586, EC 2.3.1.30). Catalysed by serine O-acetyltransferase: GLV81_05600.
* D-Ribose 5-phosphate => 5-Phospho-alpha-D-ribose 1-diphosphate. ATP + D-Ribose 5-phosphate <=> AMP + 5-Phospho-alpha-D-ribose 1-diphosphate (R01049, EC 2.7.6.1). Catalysed by ribose-phosphate pyrophosphokinase: prs (GLV81_11790).
* 3-Methyl-2-oxobutanoic acid => alpha-Isopropylmalate. alpha-Isopropylmalate + CoA <=> Acetyl-CoA + 3-Methyl-2-oxobutanoic acid + H2O (R01213, EC 2.3.3.13). Catalysed by 2-isopropylmalate synthase: GLV81_11950.
* alpha-Isopropylmalate => (2R,3S)-3-Isopropylmalate. (2R,3S)-3-Isopropylmalate <=> alpha-Isopropylmalate (R10170, EC 4.2.1.33). Catalysed by 3-isopropylmalate/(R)-2-methylmalate dehydratase small subunit: leuD.
* (2R,3S)-3-Isopropylmalate => 4-Methyl-2-oxopentanoate. (2R,3S)-3-Isopropylmalate + NAD+ <=> 4-Methyl-2-oxopentanoate + CO2 + NADH + H+ (R10052, EC 1.1.1.85). Catalysed by 3-isopropylmalate dehydrogenase: leuB.
* L-Aspartate <=> Oxaloacetate. L-Aspartate + 2-Oxoglutarate <=> Oxaloacetate + L-Glutamate (R00355, EC 2.6.1.1). Catalysed by aspartate aminotransferase: GLV81_04180, GLV81_08665.
* L-Aspartate => L-Asparagine. ATP + L-Aspartate + L-Glutamine + H2O <=> AMP + Diphosphate + L-Asparagine + L-Glutamate (R00578, EC 6.3.5.4). Catalysed by asparagine synthase (glutamine-hydrolysing): asnB (GLV81_01895), asnB (GLV81_12305), asnB (GLV81_17875).
* L-Glutamate => L-Glutamine. ATP + L-Glutamate + Ammonia <=> ADP + Orthophosphate + L-Glutamine (R00253, EC 6.3.1.2). Catalysed by glutamine synthetase: GLV81_04370, GLV81_10265, GLV81_10270.
* L-Glutamine => L-Glutamate. 2 L-Glutamate + NADP+ <=> L-Glutamine + 2-Oxoglutarate + NADPH + H+ (R00114, EC 1.4.1.13). Catalysed by glutamate synthase (NADPH) small chain: gltD (GLV81_11990).
* L-Threonine <=> Glycine. L-Threonine <=> Glycine + Acetaldehyde (R00751, EC 4.1.2.48). Catalysed by threonine aldolase: GLV81_06565.
* Glycine <=> L-Serine. 5,10-Methylenetetrahydrofolate + Glycine + H2O <=> Tetrahydrofolate + L-Serine (R00945, EC 2.1.2.1). Catalysed by glycine hydroxymethyltransferase: GLV81_04130.
* (S)-1-Pyrroline-5-carboxylate => L-Proline. L-Proline + NAD+ <=> (S)-1-Pyrroline-5-carboxylate + NADH + H+ (R01248, EC 1.5.1.2). Catalysed by pyrroline-5-carboxylate reductase: proC.
* O-Acetyl-L-serine => S-Sulfo-L-cysteine. O-Acetyl-L-serine + Thiosulfate <=> S-Sulfo-L-cysteine + Acetate (R03132, EC 2.5.1.144). Catalysed by S-sulfo-L-cysteine synthase (O-acetyl-L-serine-dependent): cysM (GLV81_05595).
* L-Leucine <=> 4-Methyl-2-oxopentanoate. L-Leucine + 2-Oxoglutarate <=> 4-Methyl-2-oxopentanoate + L-Glutamate (R01090, EC 2.6.1.42). Catalysed by branched-chain amino acid aminotransferase: GLV81_11960, GLV81_13975, GLV81_15205.

Name of this pathway: Biosynthesis of amino acids - Phnomibacter ginsenosidimutans
KEGG pathway fls01230
Class: Pathway map

## Modules complete in this genome
* Lysine biosynthesis, DAP aminotransferase pathway, aspartate => lysine (M00527)
* Valine/isoleucine biosynthesis, pyruvate => valine / 2-oxobutanoate => isoleucine (M00019)
* Tryptophan biosynthesis, chorismate => tryptophan (M00023)
* Cysteine biosynthesis, homocysteine + serine => cysteine (M00338)
* PRPP biosynthesis, ribose-5P => PRPP (M00005)
* Pentose phosphate pathway, non-oxidative phase, fructose-6P => ribose-5P (M00007)
